Lactobacillus plantarum strain KP (Tjmoutinho/Lactobacillus), a genome-scale metabolic model of Lactiplantibacillus plantarum: subsystems with one or two reactions
The model file names no subsystems; reactions are grouped by the subsystem or pathway that their identifiers have in BiGG, VMH, KEGG or MetaCyc, so a group may be only a fragment of its pathway.

1. Isochorismate pyruvate-hydrolase, EC 3.3.2.1
   H2O + Isochorismate => Pyruvate + 2,3-Dihydroxy-2,3-dihydrobenzoate  (cytosol)
   Genes: 1590_._287_._peg_._2495
Subsystem: Biosynthesis of siderophore group nonribosomal peptides

1. trans-2-Methyl-5-isopropylhexa-2,5-dienal dehydrogenase, EC 1.2.1.-
   H2O + NAD + trans-2-Methyl-5-isopropylhexa-2,5-dienal <=> NADH + 2 H+ + trans-2-Methyl-5-isopropylhexa-2,5-dienoic acid  (cytosol)
   Genes: 1590_._287_._peg_._1652
2. cis-2-Methyl-5-isopropylhexa-2,5-dienal dehydrogenase, EC 1.2.1.-
   H2O + NAD + cis-2-Methyl-5-isopropylhexa-2,5-dienal <=> NADH + 2 H+ + cis-2-Methyl-5-isopropylhexa-2,5-dienoic acid  (cytosol)
   Genes: 1590_._287_._peg_._1652
Subsystem: Limonene and pinene degradation

1. S-ribosylhomocysteine lyase, EC 4.4.1.21
   S-Ribosylhomocysteine => Homocysteine + 4-5-dihydroxy-2-3-pentanedione  (cytosol)
   Genes: 1590_._287_._peg_._3407
Subsystem: S-adenosyl-L-methionine cycle I

1. Guanosine aminohydrolase, EC 3.5.4.15
   H2O + H+ + Guanosine <=> NH3 + Xanthosine  (cytosol)
   Genes: 1590_._287_._peg_._1665
Subsystem: superpathway of purines degradation in plants

1. Spermidine:putrescine 4-aminobutyltransferase (propane-1,3-diamine-forming), EC 2.5.1.44, 2.5.1.45
   Putrescine + Spermidine <=> 1,3-Propanediamine + Homospermidine  (cytosol)
   Genes: 1590_._287_._peg_._1603
Subsystem: homospermidine biosynthesis

1. diphosphate phosphohydrolase, EC 3.6.1.1
   H2O + PPi => 2 Phosphate + H+  (cytosol)
   Genes: 1590_._287_._peg_._2654
Subsystem: (aminomethyl)phosphonate degradation

1. Putrescine:putrescine 4-aminobutyltransferase (ammonia-forming), EC 2.5.1.44
   2 Putrescine <=> NH3 + Homospermidine  (cytosol)
   Genes: 1590_._287_._peg_._1603
Subsystem: Tropane, piperidine and pyridine alkaloid biosynthesis

1. galactarate hydro-lyase (5-dehydro-4-deoxy-D-glucarate-forming), EC 4.2.1.42
   D-Mucic acid => H2O + 5-Dehydro-4-deoxy-D-glucarate  (cytosol)
   Genes: 1590_._287_._peg_._2988
2. rxn07493, EC 2.7.7.-, 2.7.7.69
   Phosphate + H+ + GDP-L-galactose <=> GDP + L-Galactose 1-phosphate  (cytosol)
   Genes: 1590_._287_._peg_._2359
Subsystem: Ascorbate and aldarate metabolism

1. 2-deoxy-D-gluconate 3-dehydrogenase, EC 1.1.1.125
   NAD + 2-Deoxy-D-gluconate <=> NADH + H+ + 3-Dehydro-2-deoxy-D-gluconate  (cytosol)
   Genes: 1590_._287_._peg_._876
Subsystem: 2-deoxy-D-glucose 6-phosphate degradation

1. 1D-myo-Inositol 1-phosphate phosphohydrolase, EC 3.1.3.25
   H2O + Inositol 1-phosphate => Phosphate + L-Inositol  (cytosol)
   Genes: 1590_._287_._peg_._2133
2. 1D-myo-Inositol 4-phosphate phosphohydrolase, EC 3.1.3.25
   H2O + Inositol 4-phosphate => Phosphate + L-Inositol  (cytosol)
   Genes: 1590_._287_._peg_._2133
Subsystem: Inositol phosphate metabolism

1. N-(D-1-carboxyethyl)-beta-alanine:NAD+ oxidoreductase (beta-alanine-forming), EC 1.5.1.26
   H2O + NAD + beta-Alanopine <=> NADH + Pyruvate + H+ + beta-Alanine  (cytosol)
   Genes: 1590_._287_._peg_._2363
Subsystem: pyruvate fermentation to opines

1. L-Citrulline N5-carbamoyldihydrolase, EC 3.5.1.20
   H2O + 2 H+ + Citrulline <=> CO2 + NH3 + Ornithine  (cytosol)
   Genes: 1590_._287_._peg_._1651 or 1590_._287_._peg_._632 or 1590_._287_._peg_._853 or 1590_._287_._peg_._978
Subsystem: L-proline biosynthesis II (from arginine)

1. UDP-N-acetyl-D-mannosamine:N-acetyl-beta-D-glucosaminyldiphosphoundecaprenol beta-1,4-N-acetylmannosaminyltransferase, EC 2.4.1.187
   UDP-N-acetyl-D-mannosamine + Undecaprenyl diphospho N-acetyl-glucosamine <=> UDP + N-Acetyl-beta-D-mannosaminyl-1,4-N-acetyl-D- glucosaminyldiphosphoundecaprenol  (cytosol)
   Genes: 1590_._287_._peg_._201
Subsystem: poly(ribitol phosphate) wall teichoic acid biosynthesis I (B. subtilis)

1. sucrose:sucrose 1'-beta-D-fructosyltransferase, EC 2.4.1.99
   2 Sucrose <=> D-Glucose + 1F-beta-D-Fructosylsucrose  (cytosol)
   Genes: 1590_._287_._peg_._1487 or 1590_._287_._peg_._200
Subsystem: fructan biosynthesis

1. glycerol transport in/out via diffusion reversible
   Glycerol [cytosol] <=> Glycerol [extracellular]
   Genes: 1590_._287_._peg_._3001 or 1590_._287_._peg_._360 or 1590_._287_._peg_._543 or 1590_._287_._peg_._596 or 1590_._287_._peg_._931
Subsystem: glycerol degradation I

1. ATP:3'-dephospho-CoA 5-triphosphoribosyltransferase, EC 2.4.2.52, 2.7.8.25
   ATP + Dephospho-CoA <=> Adenine + 2'-(5''-triphosphoribosyl)-3'-dephospho-CoA  (cytosol)
   Genes: 1590_._287_._peg_._1931
Subsystem: citrate lyase activation

1. rxn03762, EC 2.5.1.66
   L-Arginine + Glyceraldehyde3-phosphate <=> Phosphate + H+ + L-N2-(2-Carboxyethyl)arginine  (cytosol)
   Genes: 1590_._287_._peg_._1943 or 1590_._287_._peg_._257
Subsystem: Clavulanic acid biosynthesis

1. acetyl-CoA:acetoacetyl-CoA C-acetyltransferase (thioester-hydrolysing, carboxymethyl-forming), EC 2.3.3.10, 4.1.3.5
   H2O + Acetyl-CoA + Acetoacetyl-CoA => CoA + H+ + HMG-CoA  (cytosol)
   Genes: 1590_._287_._peg_._2206
Subsystem: Synthesis and degradation of ketone bodies

1. Glutathione: 15-HPETE oxidoreductase, EC 1.11.1.9
   2 GSH + 15(S)-HPETE <=> H2O + Oxidized glutathione + 15(S)-HETE  (cytosol)
   Genes: 1590_._287_._peg_._498
2. Glutathione: 5-HPETE oxidoreductase, EC 1.11.1.9
   2 GSH + 5(S)-HPETE <=> H2O + Oxidized glutathione + 5-HETE  (cytosol)
   Genes: 1590_._287_._peg_._498
Subsystem: Arachidonic acid metabolism

1. rxn07261, EC 2.7.8.1
   CMP + 2 H+ + Plasmenylethanolamine <=> CDPethanolamine + 1-Alkenyl-2-acylglycerol  (cytosol)
   Genes: 1590_._287_._peg_._2088
2. CDPethanolamine:1-alkyl-2-acylglycerol ethanolaminephosphotransferase, EC 2.7.8.1
   CDPethanolamine + 1-Alkyl-2-acylglycerol <=> CMP + 2 H+ + 1-Alkyl-2-acylglycerophosphoethanolamine  (cytosol)
   Genes: 1590_._287_._peg_._2088
Subsystem: Ether lipid metabolism

1. ATP:lipoate adenylyltransferase, EC 2.7.7.63
   ATP + Lipoate <=> PPi + Lipoyl-AMP  (cytosol)
   Genes: 1590_._287_._peg_._1521 or 1590_._287_._peg_._1596
Subsystem: Lipoic acid metabolism

1. UDP galactose:undecaprenyl-phosphate galactose phosphotransferase, EC 2.7.8.6
   UDP-galactose + Undecaprenylphosphate <=> UMP + alpha-D-Galactosyl-diphosphoundecaprenol  (cytosol)
   Genes: 1590_._287_._peg_._2169 or 1590_._287_._peg_._2943
Subsystem: succinoglycan biosynthesis

1. rxn03921, EC 1.2.1.-
   H2O + NAD + 1-Hydroxy-2-naphthaldehyde <=> NADH + 2 H+ + 1-Hydroxy-2-naphthoate  (cytosol)
   Genes: 1590_._287_._peg_._1652
2. 2-formylbenzoate:NAD+ oxidoreductase, EC 1.2.1.78
   H2O + NAD + o-Formylbenzoic acid <=> NADH + 2 H+ + Phthalate  (cytosol)
   Genes: 1590_._287_._peg_._1652
Subsystem: Polycyclic aromatic hydrocarbon degradation

1. trans-3-Chloro-2-propene-1-ol:NAD+ oxidoreductase, EC 1.1.1.1
   NAD + trans-3-Chloro-2-propene-1-ol <=> NADH + H+ + 3-Chloroallyl aldehyde  (cytosol)
   Genes: 1590_._287_._peg_._1242 or 1590_._287_._peg_._1401 or 1590_._287_._peg_._2500 or 1590_._287_._peg_._401 or 1590_._287_._peg_._730
2. cis-3-Chloro-2-propene-1-ol:NAD+ oxidoreductase, EC 1.1.1.1
   NAD + cis-3-Chloro-2-propene-1-ol <=> NADH + H+ + cis-3-Chloroallyl aldehyde  (cytosol)
   Genes: 1590_._287_._peg_._1242 or 1590_._287_._peg_._1401 or 1590_._287_._peg_._2500 or 1590_._287_._peg_._401 or 1590_._287_._peg_._730
Subsystem: Chloroalkane and chloroalkene degradation

1. S-Adenosyl-L-methionine:5,7,4'-trihydroxyflavone 4'-O-methyltransferase, EC 2.1.1.75
   S-Adenosyl-L-methionine + Apigenin <=> S-Adenosyl-homocysteine + H+ + Acacetin  (cytosol)
   Genes: 1590_._287_._peg_._1140 or 1590_._287_._peg_._2532
Subsystem: Flavone and flavonol biosynthesis

1. (R)-Acetoin racemase, EC 5.1.2.4
   ACTN <=> (S)-Acetoin  (cytosol)
   Genes: 1590_._287_._peg_._2461
Subsystem: Butanoate metabolism

1. Farnesyl diphosphate:Isopentenyl diphosphate farnesyl cistransferase, EC 2.5.1.-
   Isopentenyldiphosphate + Farnesyldiphosphate => PPi + H+ + trans,trans,cis-Geranylgeranyl diphosphate  (cytosol)
   Genes: 1590_._287_._peg_._2220
Subsystem: rubber biosynthesis

1. nitrite:NADP+ oxidoreductase, EC 1.7.1.2, 1.7.1.3
   H2O + NADP + Nitrite <=> NADPH + H+ + Nitrate  (cytosol)
   Genes: 1590_._287_._peg_._1053
Subsystem: Nitrogen metabolism

1. dimethylallyl-diphosphate:leachianone-G 2''-dimethylallyltransferase, EC 2.5.1.71
   DMAPP + Leachianone G <=> PPi + H+ + Sophoraflavanone G  (cytosol)
   Genes: 1590_._287_._peg_._2422
Subsystem: sophoraflavanone G biosynthesis

1. galactitol-1-phosphate:NAD+ oxidoreductase, EC 1.1.1.251
   NAD + Galactitol 1-phosphate <=> NADH + L-Tagatose 6-phosphate  (cytosol)
   Genes: 1590_._287_._peg_._844
Subsystem: galactitol degradation

1. Phosphoenolpyruvate:glycerone phosphotransferase, EC 2.7.1.121
   Phosphoenolpyruvate + Glycerone <=> Pyruvate + Glycerone-phosphate  (cytosol)
   Genes: 1590_._287_._peg_._544 or 1590_._287_._peg_._544 or 1590_._287_._peg_._545 or (1590_._287_._peg_._546 or 1590_._287_._peg_._547)
Subsystem: glycerol degradation V

1. primary_alcohol:NAD+ oxidoreductase, EC 1.1.1.1, 1.1.1.71
   NAD + 1-Alcohol <=> NADH + H+ + RCHO  (cytosol)
   Genes: 1590_._287_._peg_._1242 or 1590_._287_._peg_._1401 or 1590_._287_._peg_._2500 or 1590_._287_._peg_._401 or 1590_._287_._peg_._730
2. Acetyl-CoA:acetyl-CoA C-acetyltransferase, EC 2.3.1.9
   2 Acetyl-CoA => CoA + Acetoacetyl-CoA  (cytosol)
Subsystem: Fatty Acid Degradation

1. rxn11040, EC 1.1.1.343, 1.1.1.44
   NAD + 6-Phospho-D-gluconate <=> NADH + CO2 + D-Ribulose5-phosphate  (cytosol)
   Genes: 1590_._287_._peg_._2389 or 1590_._287_._peg_._2925
Subsystem: heterolactic fermentation

1. F(1)-ATPase, EC 3.6.3.14, 7.1.2.2
   ADP [cytosol] + Phosphate [cytosol] + 4 H+ [extracellular] <=> H2O [cytosol] + ATP [cytosol] + 3 H+ [cytosol]
   Genes: 1590_._287_._peg_._1939 and 1590_._287_._peg_._1940 and 1590_._287_._peg_._1941 and 1590_._287_._peg_._1942
Subsystem: ATP biosynthesis

1. alanine racemase, EC 5.1.1.1
   L-Alanine <=> D-Alanine  (cytosol)
   Genes: 1590_._287_._peg_._246 or 1590_._287_._peg_._2374
2. D-AlanineD-Alanine ligase (ADP-forming), EC 6.3.2.4
   ATP + 2 D-Alanine => ADP + Phosphate + H+ + Ala-Ala  (cytosol)
Subsystem: D-Alanine metabolism

1. (S)-malate hydro-lyase (fumarate-forming), EC 4.2.1.2
   L-Malate <=> H2O + Fumarate  (cytosol)
   Genes: 1590_._287_._peg_._3114
Subsystem: Citrate cycle (TCA cycle)

1. CTP:3-deoxy-D-manno-octulosonate cytidylyltransferase, EC 2.7.7.38
   CTP + KDO => PPi + H+ + CMP-KDO  (cytosol)
   Genes: 1590_._287_._peg_._2221
Subsystem: Lipopolysaccharide biosynthesis

1. D-lactate dehydrogenase, EC 1.1.-.-, 1.1.2.4, 1.1.5.-
   D-Lactate + Ubiquinone-8 => Pyruvate + Ubiquinol-8  (cytosol)
   Genes: 1590_._287_._peg_._2214 or 1590_._287_._peg_._3318
Subsystem: superpathway of methylglyoxal degradation

1. dihydronicotinamide adenine dinucleotide-coenzyme Q reductase, EC 1.6.5.2, 1.6.5.3, 1.6.5.9
   NADH + H+ + Ubiquinone-8 => NAD + Ubiquinol-8  (cytosol)
   Genes: 1590_._287_._peg_._418
Subsystem: aerobic respiration I (cytochrome c)

1. 2'-hydroxybiphenyl-2-sulfinate sulfohydrolase, EC 3.13.1.3
   H2O + 2'-Hydroxybiphenyl-2-sulfinate <=> Sulfite + 2-Biphenylol  (cytosol)
   Genes: 1590_._287_._peg_._522 or 1590_._287_._peg_._525 or 1590_._287_._peg_._540
Subsystem: dibenzothiophene desulfurization

1. 3-Ketolactose galactohydrolase, EC 3.2.1.23
   H2O + 3-Ketolactose <=> beta-D-Glucose + 3-Keto-beta-D-galactose  (cytosol)
   Genes: 1590_._287_._peg_._905
Subsystem: lactose degradation II

1. violaxanthin-neoxanthin isomerase (epoxide-opening), EC 5.3.99.9
   Violaxanthin <=> Neoxanthin  (cytosol)
   Genes: 1590_._287_._peg_._1144 or 1590_._287_._peg_._171
2. violaxanthin-neoxanthin isomerase (epoxide-opening), EC 5.3.99.9
   9'-cis-Neoxanthin <=> 9-cis-Violaxanthin  (cytosol)
   Genes: 1590_._287_._peg_._1144 or 1590_._287_._peg_._171
Subsystem: Carotenoid biosynthesis

1. (Z)-phenylacetaldehyde-oxime hydro-lyase, EC 4.99.1.7
   (Z)-Phenylacetaldehyde oxime <=> H2O + Benzyl cyanide  (cytosol)
   Genes: 1590_._287_._peg_._246
Subsystem: Cyanoamino acid metabolism

1. geranylgeranyl-diphosphate:isopentenyl-diphosphate transtransferase, EC 2.5.1.81
   Isopentenyldiphosphate + Geranylgeranyl diphosphate => PPi + H+ + pendp  (cytosol)
   Genes: (1590_._287_._peg_._3096 or 1590_._287_._peg_._3154) or 1590_._287_._peg_._3153
Subsystem: ophiobolin F biosynthesis

1. Trichloroethanol:NAD+ oxidoreductase, EC 1.1.1.1
   NADH + H+ + Chloral hydrate <=> H2O + NAD + Trichloroethanol  (cytosol)
   Genes: 1590_._287_._peg_._1242 or 1590_._287_._peg_._1401 or 1590_._287_._peg_._2500 or 1590_._287_._peg_._401 or 1590_._287_._peg_._730
Subsystem: Metabolism of xenobiotics by cytochrome P450

1. CMP-N-acetylneuraminate:alpha-N-acetylneuraminyl-2,3-beta-D-galactoside alpha-2,8-N-acetylneuraminyltransferase, EC 2.4.99.8
   CMP-N-acetylneuraminate + GM3 <=> CMP + H+ + GD3  (cytosol)
   Genes: 1590_._287_._peg_._2443
2. D-Galactosyl-N-acetyl-D-galactosaminyl-(N-acetylneuraminyl)-D- galactosyl-D-glucosylceramide galactohydrolase, EC 3.2.1.23
   H2O + GM1 <=> Galactose + GM2  (cytosol)
   Genes: 1590_._287_._peg_._905
Subsystem: Glycosphingolipid biosynthesis - ganglio series

1. 4-Carboxymuconolactone carboxy-lyase, EC 4.1.1.44
   H+ + 4-Carboxymuconolactone => CO2 + 3-oxoadipate-enol-lactone  (cytosol)
   Genes: 1590_._287_._peg_._1170 or 1590_._287_._peg_._1419
2. 4-hydroxybenzoate,NADH:oxygen oxidoreductase (1-hydroxylating, decarboxylating), EC 1.14.13.64
   H2O + NAD + CO2 + Quinol => NADH + O2 + 2 H+ + 4-Hydroxybenzoate  (cytosol)
Subsystem: Benzoate degradation

1. S-methylmethionine homocysteine transmethylase, EC 2.1.1.10
   Homocysteine + S-Methyl-L-methionine <=> 2 L-Methionine + H+  (cytosol)
   Genes: 1590_._287_._peg_._2888
Subsystem: L-methionine salvage from L-homocysteine

1. 2-Isopentenyl-diphosphate:ATP delta2-isopentenyltransferase, EC 2.5.1.-, 2.5.1.112
   ATP + DMAPP <=> PPi + H+ + Isopentenyl-ATP  (cytosol)
   Genes: 1590_._287_._peg_._1031
2. 2-Isopentenyl-diphosphate:ADP delta2-isopentenyltransferase, EC 2.5.1.-, 2.5.1.112
   ADP + DMAPP <=> PPi + H+ + Isopentenyl-ADP  (cytosol)
   Genes: 1590_._287_._peg_._1031
Subsystem: Zeatin biosynthesis

1. rxn04658, EC 1.2.1.-
   NADPH + H+ + N2-Acetyl-L-aminoadipyl-delta-phosphate => NADP + Phosphate + N2-Acetyl-L-aminoadipate semialdehyde  (cytosol)
   Genes: 1590_._287_._peg_._1652
Subsystem: L-lysine biosynthesis V

1. (2E,6E)-farnesyl-diphosphate lyase [(3E,6E)-alpha-farnesene-forming], EC 4.2.3.46
   Farnesyldiphosphate <=> PPi + H+ + alpha-Farnesene  (cytosol)
   Genes: 1590_._287_._peg_._2234
Subsystem: Sesquiterpenoid and triterpenoid biosynthesis

1. 5-fluorouridine monophosphate:diphosphate phospho-alpha-D-ribosyl-transferase, EC 2.4.2.10
   PRPP + 5-FU <=> PPi + 5-Fluorouridine monophosphate  (cytosol)
   Genes: 1590_._287_._peg_._1530
2. 5'-deoxy-5-fluorocytidine aminohydrolase, EC 3.5.4.5
   H2O + H+ + 5'-Deoxy-5-fluorocytidine <=> NH3 + Doxifluridine  (cytosol)
   Genes: 1590_._287_._peg_._2440
Subsystem: Drug metabolism - other enzymes

1. AMID5, EC 3.5.1.4
   H2O + Acrylamide => NH3 + Acrylate  (cytosol)
   Genes: 1590_._287_._peg_._312
Subsystem: Styrene degradation

1. methyloxaloacetate carboxy-lyase (2-oxobutanoate-forming), EC 4.1.1.3
   CO2 + 2-Oxobutyrate <=> H+ + Methyloxaloacetate  (cytosol)
   Genes: 1590_._287_._peg_._2565
Subsystem: C5-Branched dibasic acid metabolism

1. 4-Hydroxyphenylpyruvate:oxygen oxidoreductase (decarboxylating), EC 1.2.3.13
   O2 + 2 p-hydroxyphenylpyruvate <=> 2 CO2 + 2 4-Hydroxyphenylacetate  (cytosol)
   Genes: 1590_._287_._peg_._1607 or 1590_._287_._peg_._3336 or 1590_._287_._peg_._3338 or 1590_._287_._peg_._805 or 1590_._287_._peg_._807
2. 3,4-Dihydroxyphenylethyleneglycol:NAD+ oxidoreductase, EC 1.1.1.1
   NAD + 3,4-Dihydroxyphenylethyleneglycol <=> NADH + H+ + 3,4-Dihydroxymandelaldehyde  (cytosol)
   Genes: 1590_._287_._peg_._1242 or 1590_._287_._peg_._1401 or 1590_._287_._peg_._2500 or 1590_._287_._peg_._401 or 1590_._287_._peg_._730
Subsystem: Tyrosine metabolism

1. ATP:Sedoheptulose 7-phosphate 1-phosphotransferase, EC 2.7.1.11
   ATP + Sedoheptulose7-phosphate <=> ADP + H+ + Sedoheptulose 1,7-bisphosphate  (cytosol)
   Genes: 1590_._287_._peg_._2338 or (1590_._287_._peg_._2863 or 1590_._287_._peg_._3194)
Subsystem: sedoheptulose bisphosphate bypass

1. D-glucose-6-phosphate:NADP+ 1-oxidoreductase, EC 1.1.1.363, 1.1.1.49
   NADP + D-glucose-6-phosphate <=> NADPH + H+ + 6-phospho-D-glucono-1-5-lactone  (cytosol)
   Genes: 1590_._287_._peg_._1564
Subsystem: pentose phosphate pathway (oxidative branch) I

1. D-Arabinonate hydro-lyase, EC 4.2.1.5
   D-Arabinonate <=> H2O + 2-Dehydro-3-deoxy-D-xylonate  (cytosol)
   Genes: 1590_._287_._peg_._567
Subsystem: superpathway of pentose and pentitol degradation

1. Squalene synthase, EC 2.5.1.21
   NADP + 2 PPi + H+ + Supraene => NADPH + 2 Farnesyldiphosphate  (cytosol)
Subsystem: superpathway of ergosterol biosynthesis I

1. (S)-3-methyl-2-oxopentanoate:NAD+ 2-oxidoreductase (CoA-methylbutanoylating), EC 1.2.1.-, 1.2.1.25
   NAD + CoA + 3MOP => NADH + CO2 + 2-Methylbutyryl-CoA  (cytosol)
Subsystem: L-isoleucine degradation I

1. UDP-N-acetyl-D-glucosamine:undecaprenyl-phosphate N-acetyl-D-glucosamine phosphotransferase, EC 2.7.8.33
   UDP-N-acetylglucosamine + Undecaprenylphosphate => UMP + Undecaprenyl diphospho N-acetyl-glucosamine  (cytosol)
Subsystem: enterobacterial common antigen biosynthesis

1. 4-methyl-2-oxopentanoate:NAD+ oxidoreductase (CoA-mehtylpropanoylating), EC 1.2.1.25
   NAD + CoA + 4MOP => NADH + CO2 + Isovaleryl-CoA  (cytosol)
Subsystem: L-leucine degradation I